Lactobacillus plantarum strain P31 (Tjmoutinho/Lactobacillus): Arginine and proline metabolism
Organism: Lactiplantibacillus plantarum
20 reactions and 19 genes.
The model file names no subsystems; reactions are grouped by the subsystem or pathway that their identifiers have in BiGG, VMH, KEGG or MetaCyc, so a group may be only a fragment of its pathway.

1. Creatinine iminohydrolase (rxn02090_c), EC 3.5.4.1, 3.5.4.21
   H2O + H+ + Creatinine <-> NH3 + N-Methylhydantoin  (cytosol)
   Genes: 1590_._328_._peg_._2078 or 1590_._328_._peg_._2683

2. 1-Pyrroline-4-hydroxy-2-carboxylate aminohydrolase (decyclizing) (rxn01635_c), EC 3.5.4.22
   NH3 + 2,5-Dioxopentanoate -> H2O + H+ + 1-Pyrroline-4-hydroxy-2-carboxylate  (cytosol)
   Genes: 1590_._328_._peg_._2685

3. gamma-glutamyl-gamma aminobutyric acid dehydrogenase (rxn05127_c), EC 1.2.1.-
   H2O + NADP + gamma-glutamyl-gamma-butyraldehyde -> NADPH + 2 H+ + gamma-Glutamyl-GABA  (cytosol)
   Genes: 1590_._328_._peg_._2891

4. N2-Acetyl-L-ornithine:2-oxoglutarate aminotransferase (rxn01637_c), EC 2.6.1.11
   2-Oxoglutarate + N-Acetylornithine <-> L-Glutamate + 2-Acetamido-5-oxopentanoate  (cytosol)
   Genes: 1590_._328_._peg_._2788

5. ATP:L-glutamate 5-phosphotransferase (rxn00179_c), EC 2.7.2.11
   ATP + L-Glutamate <-> ADP + L-Glutamyl 5-phosphate  (cytosol)
   Genes: 1590_._328_._peg_._156

6. L-glutamate-5-semialdehyde:NADP+ 5-oxidoreductase (phosphorylating) (rxn02373_c), EC 1.2.1.41
   NADPH + H+ + L-Glutamyl 5-phosphate -> NADP + Phosphate + L-Glutamate5-semialdehyde  (cytosol)
   Genes: 1590_._328_._peg_._155

7. L-glutamate 5-semialdehyde dehydratase (spontaneous) (rxn02374_c)
   L-Glutamate5-semialdehyde -> H2O + H+ + 1-Pyrroline-5-carboxylate  (cytosol)

8. L-Proline:NADP+ 5-oxidoreductase (rxn00931_c), EC 1.5.1.2
   NADP + L-Proline <-> NADPH + 2 H+ + 1-Pyrroline-5-carboxylate  (cytosol)
   Genes: 1590_._328_._peg_._2910

9. L-Proline:NAD+ 5-oxidoreductase (rxn00929_c), EC 1.5.1.2
   NAD + L-Proline <-> NADH + 2 H+ + 1-Pyrroline-5-carboxylate  (cytosol)
   Genes: 1590_._328_._peg_._2910

10. Acetyl-CoA:L-glutamate N-acetyltransferase (rxn00192_c), EC 2.3.1.1
   Acetyl-CoA + L-Glutamate -> CoA + H+ + N-Acetyl-L-glutamate  (cytosol)
   Genes: 1590_._328_._peg_._2790

11. N2-Acetyl-L-ornithine:L-glutamate N-acetyltransferase (rxn01636_c), EC 2.3.1.35
   L-Glutamate + N-Acetylornithine <-> Ornithine + N-Acetyl-L-glutamate  (cytosol)
   Genes: 1590_._328_._peg_._2790

12. L-ornithine carboxy-lyase (putrescine-forming) (rxn00470_c), EC 4.1.1.17
   Ornithine + H+ -> CO2 + Putrescine  (cytosol)
   Genes: 1590_._328_._peg_._689

13. L-Arginine:4-aminobutanoate amidinotransferase (rxn01461_c), EC 2.1.4.1
   L-Arginine + GABA <-> Ornithine + 4-Guanidinobutanoate  (cytosol)
   Genes: 1590_._328_._peg_._235 or 1590_._328_._peg_._297

14. Carbamoyl-phosphate:L-ornithine carbamoyltransferase (rxn01019_c), EC 2.1.3.3
   Ornithine + Carbamoylphosphate -> Phosphate + H+ + Citrulline  (cytosol)
   Genes: 1590_._328_._peg_._2787

15. ATP:N-acetyl-L-glutamate 5-phosphotransferase (rxn01917_c), EC 2.7.2.8
   ATP + N-Acetyl-L-glutamate <-> ADP + n-acetylglutamyl-phosphate  (cytosol)
   Genes: 1590_._328_._peg_._2789 or 1590_._328_._peg_._2789

16. N-acetyl-L-glutamate-5-semialdehyde:NADP+ 5-oxidoreductase (phosphrylating) (rxn02465_c), EC 1.2.1.38
   NADPH + H+ + n-acetylglutamyl-phosphate -> NADP + Phosphate + 2-Acetamido-5-oxopentanoate  (cytosol)
   Genes: 1590_._328_._peg_._2791

17. 4-Guanidinobutanamide amidohydrolase (rxn02275_c), EC 3.5.1.4
   H2O + 4-Guanidinobutanamide -> NH3 + 4-Guanidinobutanoate  (cytosol)
   Genes: 1590_._328_._peg_._1955

18. carbamoyl-phosphate:N2-acetyl-L-ornithine carbamoyltransferase (rxn05012_c), EC 2.1.3.9
   Carbamoylphosphate + N-Acetylornithine -> Phosphate + H+ + N-Acetyl-L-citrulline  (cytosol)
   Genes: 1590_._328_._peg_._1463 or 1590_._328_._peg_._1464 or 1590_._328_._peg_._298

19. 4-aminobutanal:NAD+ 1-oxidoreductase (rxn01851_c), EC 1.2.1.-, 1.2.1.19, 1.2.1.3
   H2O + NAD + 4-Aminobutanal -> NADH + 2 H+ + GABA  (cytosol)
   Genes: 1590_._328_._peg_._2891

20. rxn05126 (rxn05126_c), EC 1.2.1.-
   H2O + NAD + gamma-glutamyl-gamma-butyraldehyde -> NADH + 2 H+ + gamma-Glutamyl-GABA  (cytosol)
   Genes: 1590_._328_._peg_._2891